Cardiolipin Biosynthesis CL(i-13:0/a-17:0/a-25:0/i-24:0)[rac] (SMP0420925)

Organism: Mus musculus
Category: Metabolite Pathway / Metabolic

Summary
Cardiolipin (CL) is an important component of the inner mitochondrial membrane where it constitutes about 20% of the total lipid composition. It is essential for the optimal function of numerous enzymes that are involved in mitochondrial energy metabolism (Wikipedia). Cardiolipin biosynthesis occurs mainly in the mitochondria, but there also exists an alternative synthesis route for CDP-diacylglycerol that takes place in the endoplasmic reticulum. This second route may supplement this pathway. All membrane-localized enzymes are coloured dark green in the image. First, dihydroxyacetone phosphate (or glycerone phosphate) from glycolysis is used by the cytosolic enzyme glycerol-3-phosphate dehydrogenase [NAD(+)] to synthesize sn-glycerol 3-phosphate. Second, the mitochondrial outer membrane enzyme glycerol-3-phosphate acyltransferase esterifies an acyl-group to the sn-1 position of sn-glycerol 3-phosphate to form 1-acyl-sn-glycerol 3-phosphate (lysophosphatidic acid or LPA). Third, the enzyme 1-acyl-sn-glycerol-3-phosphate acyltransferase converts LPA into phosphatidic acid (PA or 1,2-diacyl-sn-glycerol 3-phosphate) by esterifying an acyl-group to the sn-2 position of the glycerol backbone. PA is then transferred to the inner mitochondrial membrane to continue cardiolipin synthesis. Fourth, magnesium-dependent phosphatidate cytidylyltransferase catalyzes the conversion of PA into CDP-diacylglycerol. Fifth, CDP-diacylglycerol--glycerol-3-phosphate 3-phosphatidyltransferase synthesizes phosphatidylglycerophosphate (PGP). Sixth, phosphatidylglycerophosphatase and protein-tyrosine phosphatase dephosphorylates PGP to form phosphatidylglycerol (PG). Last, cardiolipin synthase catalyzes the synthesis of cardiolipin by transferring a phosphatidyl group from a second CDP-diacylglycerol to PG. It requires a divalent metal cation cofactor.

Reactions among these elements
1. Dihydroxyacetone phosphate + NADH => Glycerol 3-phosphate + NAD; catalyst: Glycerol-3-phosphate dehydrogenase [NAD(+)], cytoplasmic (Gpd1)
2. Isotridecanoyl-CoA + Glycerol 3-phosphate => Coenzyme A + LysoPA(i-13:0/0:0); catalyst: Glycerol-3-phosphate acyltransferase
3. LysoPA(i-13:0/0:0) + Anteisoheptadecanoyl-CoA => PA(i-13:0/a-17:0) + Coenzyme A; catalyst: 1-Acyl-sn-glycerol-3-phosphate acyltransferase epsilon
4. Cytidine triphosphate + PA(i-13:0/a-17:0) => Pyrophosphate + CDP-DG(i-13:0/a-17:0); catalyst: Phosphatidate cytidylyltransferase 2
5. CDP-DG(i-13:0/a-17:0) + Glycerol 3-phosphate => PGP(i-13:0/a-17:0) + Cytidine monophosphate; catalyst: CDP-diacylglycerol--glycerol-3-phosphate 3-phosphatidyltransferase, mitochondrial

Proteins
Glycerol-3-phosphate dehydrogenase [NAD(+)], cytoplasmic (Gpd1, P13707); Glycerol-3-phosphate dehydrogenase [NAD(+)], cytoplasmic (Gpd1, Q5DTS5); 1-Acyl-sn-glycerol-3-phosphate acyltransferase epsilon (Agpat5, Q9D1E8); 1-acyl-sn-glycerol-3-phosphate acyltransferase epsilon (Agpat5, Q8CGN6); Phosphatidate cytidylyltransferase 2 (Cds2, Q99L43); Phosphatidate cytidylyltransferase 2 (Cds2, Q6NSU1); CDP-diacylglycerol--glycerol-3-phosphate 3-phosphatidyltransferase, mitochondrial (Pgs1, Q8BHF7); CDP-diacylglycerol--glycerol-3-phosphate 3-phosphatidyltransferase, mitochondrial (Pgs1, Q8R4R7); Phosphatidylglycerophosphatase and protein-tyrosine phosphatase 1 (Ptpmt1, Q66GT5); Phosphatidylglycerophosphatase and protein-tyrosine phosphatase 1 (Ptpmt1, Q9D622); Glycerol-3-phosphate acyltransferase; Cardiolipin synthase

Genes in the diagram
Gpam, Crls1

Metabolites
Anteisoheptadecanoyl-CoA; CDP-DG(a-25:0/i-24:0); CDP-DG(i-13:0/a-17:0); Coenzyme A; Cytidine monophosphate; Cytidine triphosphate; Dihydroxyacetone phosphate; Glycerol 3-phosphate; Hydrogen Ion; Isotridecanoyl-CoA; LysoPA(i-13:0/0:0); NAD; NADH; PA(i-13:0/a-17:0); PG(16:0/16:0); PGP(i-13:0/a-17:0); Phosphate; Pyrophosphate; Water

References
PMID 3027100, PMID 3755721, PMID 3015943, PMID 1721057, PMID 16682971, PMID 16141072